A KEGG organism pathway
Organism: Staphylococcus aureus subsp. aureus ST228/15532 (MRSA) (Prokaryotes > Bacteria > Bacilli > Staphylococcus)
The steps and any description are KEGG's general ones. This genome's genes are matched to them by orthology.

[Reaction sequence 1 (genes listed for only part of it)]
1. L-Aspartate => 4-Phospho-L-aspartate. ATP + L-Aspartate <=> ADP + 4-Phospho-L-aspartate (R00480, EC 2.7.2.4). Catalysed by aspartate kinase: SAI3T3_1009540, lysC (SAI3T3_1010070).
2. 4-Phospho-L-aspartate => L-Aspartate 4-semialdehyde. L-Aspartate 4-semialdehyde + Orthophosphate + NADP+ <=> 4-Phospho-L-aspartate + NADPH + H+ (R02291, EC 1.2.1.11). Catalysed by aspartate-semialdehyde dehydrogenase: asd (SAI3T3_1010080).
3. L-Aspartate 4-semialdehyde <=> L-Homoserine. L-Homoserine + NAD+ <=> L-Aspartate 4-semialdehyde + NADH + H+ (R01773, EC 1.1.1.3). Catalysed by homoserine dehydrogenase: dhoM (SAI3T3_1009550). Alternatively: L-Homoserine + NADP+ <=> L-Aspartate 4-semialdehyde + NADPH + H+ (R01775, EC 1.1.1.3). Catalysed by homoserine dehydrogenase: dhoM.
4. L-Homoserine <=> O-Succinyl-L-homoserine. Succinyl-CoA + L-Homoserine <=> CoA + O-Succinyl-L-homoserine (R01777, EC 2.3.1.46). Catalysed by homoserine O-acetyltransferase/O-succinyltransferase: SAI3T3_1000100.
5. O-Succinyl-L-homoserine => L-Cystathionine. O-Succinyl-L-homoserine + L-Cysteine <=> L-Cystathionine + Succinate (R03260, EC 2.5.1.48). Catalysed by cystathionine gamma-synthase: SAI3T3_1002770.
6. From the product of step 3: L-Homoserine => O-Phospho-L-homoserine. ATP + L-Homoserine <=> ADP + O-Phospho-L-homoserine (R01771, EC 2.7.1.39). Catalysed by homoserine kinase: thrB (SAI3T3_1009570).
7. O-Phospho-L-homoserine => L-Cystathionine. Reaction R13363. No gene is listed for this step.
8. L-Cystathionine => L-Homocysteine. L-Cystathionine + H2O <=> L-Homocysteine + Ammonia + Pyruvate (R01286, EC 4.4.1.13). Catalysed by cysteine-S-conjugate beta-lyase: SAI3T3_1002760.
9. L-Homocysteine => L-Methionine. 5-Methyltetrahydrofolate + L-Homocysteine <=> Tetrahydrofolate + L-Methionine (R00946, EC 2.1.1.13). Catalysed by methionine synthase / methylenetetrahydrofolate reductase (NADH): SAI3T3_1002750. Alternatively: 5-Methyltetrahydropteroyltri-L-glutamate + L-Homocysteine <=> Tetrahydropteroyltri-L-glutamate + L-Methionine (R04405, EC 2.1.1.14). Catalysed by 5-methyltetrahydropteroyltriglutamate--homocysteine methyltransferase: metE (SAI3T3_1002740).

[Reaction sequence 2]
1. L-Serine <=> O-Acetyl-L-serine. L-Serine + Acetyl-CoA <=> O-Acetyl-L-serine + CoA (R00586, EC 2.3.1.30). Catalysed by serine O-acetyltransferase: cysE (SAI3T3_1004060).
2. O-Acetyl-L-serine + Hydrogen sulfide => L-Cysteine. O-Acetyl-L-serine + Hydrogen sulfide <=> L-Cysteine + Acetate (R00897, EC 2.5.1.47). Catalysed by cysteine synthase: cysK (SAI3T3_1003810).

[Reaction sequence 3 (genes listed for only part of it)]
1. L-Methionine => S-Adenosyl-L-methionine. Orthophosphate + Diphosphate + S-Adenosyl-L-methionine <=> ATP + L-Methionine + H2O (R00177, EC 2.5.1.6). Catalysed by S-adenosylmethionine synthetase: metK (SAI3T3_1013110).
2. S-Adenosyl-L-methionine => S-Adenosyl-L-homocysteine. Reaction R10404. No gene is listed for this step.
3. S-Adenosyl-L-homocysteine => S-Ribosyl-L-homocysteine. S-Adenosyl-L-homocysteine + H2O <=> S-Ribosyl-L-homocysteine + Adenine (R00194, EC 3.2.2.9). Catalysed by adenosylhomocysteine nucleosidase: pfs (SAI3T3_1011630).
4. S-Ribosyl-L-homocysteine => L-Homocysteine. S-Ribosyl-L-homocysteine <=> (S)-4,5-Dihydroxypentane-2,3-dione + L-Homocysteine (R01291, EC 4.4.1.21). Catalysed by S-ribosylhomocysteine lyase: luxS (SAI3T3_1015740).
5. L-Homocysteine => L-Cystathionine. O-Acetyl-L-serine + L-Homocysteine <=> L-Cystathionine + Acetate (R10305, EC 2.5.1.134). Catalysed by cystathionine beta-synthase (O-acetyl-L-serine): SAI3T3_1003350.
6. L-Cystathionine <=> L-Cysteine. L-Cystathionine + H2O <=> L-Cysteine + Ammonia + 2-Oxobutanoate (R01001, EC 4.4.1.1). Catalysed by cystathionine gamma-lyase / homocysteine desulfhydrase: yrhB (SAI3T3_1003360).

[Further reactions]
5'-Methylthioadenosine => 5-Methylthio-D-ribose. 5'-Methylthioadenosine + H2O <=> Adenine + 5-Methylthio-D-ribose (R01401, EC 3.2.2.9). Catalysed by adenosylhomocysteine nucleosidase: pfs.
5'-Methylthioadenosine => S-Methyl-5-thio-D-ribose 1-phosphate. 5'-Methylthioadenosine + Orthophosphate <=> Adenine + S-Methyl-5-thio-D-ribose 1-phosphate (R01402, EC 2.4.2.28). Catalysed by purine-nucleoside/S-methyl-5'-thioadenosine phosphorylase / adenosine deaminase: SAI3T3_1008440.
4-Methylthio-2-oxobutanoic acid <=> L-Methionine. L-Glutamine + 4-Methylthio-2-oxobutanoic acid <=> 2-Oxoglutaramate + L-Methionine (R12507, EC 2.6.1.117). Catalysed by L-glutamine---4-(methylsulfanyl)-2-oxobutanoate aminotransferase: SAI3T3_1019050.
L-Homoserine => O-Acetyl-L-homoserine. Acetyl-CoA + L-Homoserine <=> CoA + O-Acetyl-L-homoserine (R01776, EC 2.3.1.31). Catalysed by homoserine O-acetyltransferase/O-succinyltransferase: SAI3T3_1000100.
O-Acetyl-L-homoserine => L-Homocysteine. O-Acetyl-L-homoserine + Thiosulfate + Thioredoxin + H+ <=> L-Homocysteine + Sulfite + Thioredoxin disulfide + Acetate (R02026). Catalysed by cystathionine gamma-synthase: SAI3T3_1002770.
O-Acetyl-L-homoserine => L-Cystathionine. O-Acetyl-L-homoserine + L-Cysteine <=> L-Cystathionine + Acetate (R03217, EC 2.5.1.48). Catalysed by cystathionine gamma-synthase: SAI3T3_1002770.
O-Succinyl-L-homoserine => 2-Oxobutanoate. O-Succinyl-L-homoserine + H2O <=> 2-Oxobutanoate + Succinate + Ammonia (R00999, EC 2.5.1.48). Catalysed by cystathionine gamma-synthase: SAI3T3_1002770.
2-Oxobutanoate <=> (S)-2-Aminobutanoate. (S)-2-Aminobutanoate + 2-Oxoglutarate <=> 2-Oxobutanoate + L-Glutamate (R10991, EC 2.6.1.42). Catalysed by branched-chain amino acid aminotransferase: ilvE (SAI3T3_1004250).
O-Succinyl-L-homoserine => L-Homocysteine. O-Succinyl-L-homoserine + Hydrogen sulfide <=> L-Homocysteine + Succinate (R01288, EC 2.5.1.48). Catalysed by cystathionine gamma-synthase: SAI3T3_1002770.
L-Cysteine <=> Pyruvate. L-Cysteine + H2O <=> Hydrogen sulfide + Pyruvate + Ammonia (R00782, EC 4.4.1.1, 4.4.1.13). Catalysed by cysteine-S-conjugate beta-lyase: SAI3T3_1002760; cystathionine gamma-lyase / homocysteine desulfhydrase: yrhB.
Mercaptopyruvate => 3-Mercaptolactate. 3-Mercaptolactate + NAD+ <=> Mercaptopyruvate + NADH + H+ (R03104, EC 1.1.1.27). Catalysed by L-lactate dehydrogenase: ldh (SAI3T3_1001840), ldh2 (SAI3T3_1019430).
L-Cystine => Thiocysteine. L-Cystine + H2O <=> Pyruvate + Ammonia + Thiocysteine (R02408, EC 4.4.1.1, 4.4.1.13). Catalysed by cysteine-S-conjugate beta-lyase: SAI3T3_1002760; cystathionine gamma-lyase / homocysteine desulfhydrase: yrhB.
L-Serine => Dehydroalanine. L-Serine <=> Dehydroalanine + H2O (R00590, EC 4.3.1.17). Catalysed by L-serine dehydratase: SAI3T3_1018850, SAI3T3_1018860.
3-Phosphonooxypyruvate <=> 3-Phospho-D-glycerate. 3-Phospho-D-glycerate + NAD+ <=> 3-Phosphonooxypyruvate + NADH + H+ (R01513, EC 1.1.1.95). Catalysed by D-3-phosphoglycerate dehydrogenase / 2-oxoglutarate reductase: serA (SAI3T3_1012610).
O-Phospho-L-serine => L-Cysteine. O-Phospho-L-serine + Hydrogen sulfide <=> L-Cysteine + Orthophosphate (R07274, EC 2.5.1.47). Catalysed by cysteine synthase: cysK.

Name of this pathway: Cysteine and methionine metabolism - Staphylococcus aureus subsp. aureus ST228/15532 (MRSA)
KEGG pathway sauk00270
Class: Metabolism > Amino acid metabolism

[Modules complete in this genome]
Cysteine biosynthesis, serine => cysteine (M00021)
Methionine biosynthesis, aspartate => homoserine => methionine (M00017)
